Cardiolipin Biosynthesis CL(i-15:0/16:0/a-21:0/22:0) (SMP0315979)

Organism: Mus musculus
Category: Metabolite Pathway / Metabolic

Summary:
Cardiolipin (CL) is an important component of the inner mitochondrial membrane where it constitutes about 20% of the total lipid composition. It is essential for the optimal function of numerous enzymes that are involved in mitochondrial energy metabolism (Wikipedia). Cardiolipin biosynthesis occurs mainly in the mitochondria, but there also exists an alternative synthesis route for CDP-diacylglycerol that takes place in the endoplasmic reticulum. This second route may supplement this pathway. All membrane-localized enzymes are coloured dark green in the image. First, dihydroxyacetone phosphate (or glycerone phosphate) from glycolysis is used by the cytosolic enzyme glycerol-3-phosphate dehydrogenase [NAD(+)] to synthesize sn-glycerol 3-phosphate. Second, the mitochondrial outer membrane enzyme glycerol-3-phosphate acyltransferase esterifies an acyl-group to the sn-1 position of sn-glycerol 3-phosphate to form 1-acyl-sn-glycerol 3-phosphate (lysophosphatidic acid or LPA). Third, the enzyme 1-acyl-sn-glycerol-3-phosphate acyltransferase converts LPA into phosphatidic acid (PA or 1,2-diacyl-sn-glycerol 3-phosphate) by esterifying an acyl-group to the sn-2 position of the glycerol backbone. PA is then transferred to the inner mitochondrial membrane to continue cardiolipin synthesis. Fourth, magnesium-dependent phosphatidate cytidylyltransferase catalyzes the conversion of PA into CDP-diacylglycerol. Fifth, CDP-diacylglycerol--glycerol-3-phosphate 3-phosphatidyltransferase synthesizes phosphatidylglycerophosphate (PGP). Sixth, phosphatidylglycerophosphatase and protein-tyrosine phosphatase dephosphorylates PGP to form phosphatidylglycerol (PG). Last, cardiolipin synthase catalyzes the synthesis of cardiolipin by transferring a phosphatidyl group from a second CDP-diacylglycerol to PG. It requires a divalent metal cation cofactor.

References:
PMID 3027100, PMID 3755721, PMID 3015943, PMID 1721057, PMID 16682971, PMID 16141072